Terpenoid backbone biosynthesis in Escherichia coli DEC5A
Subsystem of AGORA2 Escherichia coli DEC5A, a genome-scale metabolic model of Escherichia coli DEC5A, version 2.01. It holds 20 reactions and 16 genes.

- Glyceraldehyde 3-phosphate + H+ + Pyruvate -> CO2 + 1-deoxy-D-xylulose 5-phosphate in the cytosol. 1-deoxy-D-xylulose 5-phosphate synthase (EC 4.1.3.37), encoded by 868155.3.427.peg. MetaNetX MNXR55306.
- 1-deoxy-D-xylulose 5-phosphate + H+ + NADPH <-> 2-C-methyl-D-erythritol 4-phosphate + NADP+ in the cytosol. 1-deoxy-D-xylulose reductoisomerase, reversible (EC 1.1.1.267), encoded by ECDEC5A_RS23085 or WP_000811924.1. MetaNetX MNXR1818.
- 2-C-methyl-D-erythritol 4-phosphate + CTP + H+ -> 4-(cytidine 5-diphospho)-2-C-methyl-D-erythritol + Diphosphate in the cytosol. 2-C-methyl-D-erythritol 4-phosphate cytidylyltransferase (EC 2.7.7.60), encoded by WP_000246159.1 or ECDEC5A_RS09360. MetaNetX MNXR69431.
- 4-(cytidine 5-diphospho)-2-C-methyl-D-erythritol + ATP -> 2-phospho-4-(cytidine 5-diphospho)-2-C-methyl-D-erythritol + ADP + H+ in the cytosol. 4-(cytidine 5-diphospho)-2-C-methyl-D-erythritol kinase (EC 2.7.1.148), encoded by ECDEC5A_RS17795. MetaNetX MNXR1102.
- 2-phospho-4-(cytidine 5-diphospho)-2-C-methyl-D-erythritol -> 2-C-methyl-D-erythritol 2,4-cyclodiphosphate + CMP in the cytosol. 2-C-methyl-D-erythritol 2,4-cyclodiphosphate synthase (EC 4.6.1.12), encoded by ECDEC5A_RS09365 or WP_001219242.1. MetaNetX MNXR3474.
- 2-C-methyl-D-erythritol 2,4-cyclodiphosphate + NADH -> 1-hydroxy-2-methyl-2-(E)-butenyl 4-diphosphate + H2O + NAD+ in the cytosol. 2C-methyl-D-erythritol 2,4 cyclodiphosphate dehydratase (EC 1.17.7.1), encoded by ECDEC5A_RS10325. MetaNetX MNXR55700.
- 1-hydroxy-2-methyl-2-(E)-butenyl 4-diphosphate + H+ + NADH -> Dimethylallyl diphosphate + H2O + NAD+ in the cytosol. 1-hydroxy-2-methyl-2-(E)-butenyl 4-diphosphate reductase (dmpp) (EC 1.17.1.2), encoded by WP_001166395.1 or ECDEC5A_RS00650. MetaNetX MNXR68731.
- Aspulvinone E + 2 Dimethylallyl diphosphate <-> Aspulvinone H + 2 Diphosphate in the cytosol. Dimethylallyl-diphosphate:aspulvinone-E dimethylallyltransferase, encoded by ECDEC5A_RS02545.
- 1-hydroxy-2-methyl-2-(E)-butenyl 4-diphosphate + H+ + NADPH <-> Dimethylallyl diphosphate + H2O + NADP+ in the cytosol. 4-hydroxy-3-methylbut-2-enyl diphosphate reductase (NADP), reversible (EC 1.17.1.2), encoded by WP_001166395.1 or ECDEC5A_RS00650. MetaNetX MNXR71767.
- Dimethylallyl diphosphate + Leachianone G <-> Diphosphate + Sophoraflavanone G in the cytosol. dimethylallyl-diphosphate:leachianone-G 2-dimethylallyltransferase, encoded by ECDEC5A_RS01900.
- Dimethylallyl diphosphate + Naringenin <-> Flavaprenin + Diphosphate in the cytosol. dimethylallyl-diphosphate:naringenin 8-dimethylallyltransferase, encoded by ECDEC5A_RS03140.
- 1-hydroxy-2-methyl-2-(E)-butenyl 4-diphosphate + H+ + NADH -> H2O + Isopentenyl diphosphate + NAD+ in the cytosol. 1-hydroxy-2-methyl-2-(E)-butenyl 4-diphosphate reductase (ipdp) (EC 1.17.1.2), encoded by WP_001166395.1 or ECDEC5A_RS00650. MetaNetX MNXR55660.
- 2-trans,6-trans,10-trans-geranylgeranyl diphosphate(3-) + Isopentenyl diphosphate -> all-trans-Pentaprenyl diphosphate + Diphosphate in the cytosol. geranylgeranyltranstransferase (EC 2.5.1.81), encoded by ECDEC5A_RS06680. MetaNetX MNXR71442.
- Isopentenyl diphosphate + all-trans-Pentaprenyl diphosphate -> all-trans-Hexaprenyl diphosphate + Diphosphate in the cytosol. trans-pentaprenyltranstransferase (EC 2.5.1.90), encoded by ECDEC5A_RS06680. MetaNetX MNXR74519.
- all-trans-Hexaprenyl diphosphate + Isopentenyl diphosphate -> all-trans-Heptaprenyl diphosphate + Diphosphate in the cytosol. trans-hexaprenyltranstransferase (EC 2.5.1.30), encoded by ECDEC5A_RS06680. MetaNetX MNXR69238.
- all-trans-Heptaprenyl diphosphate + Isopentenyl diphosphate -> all-trans-Octaprenyl diphosphate + Diphosphate in the cytosol. all-trans-Heptaprenyltransferase (EC 2.5.1.90), encoded by ECDEC5A_RS06680. MetaNetX MNXR74518.
- Farnesyl diphosphate + 4 Isopentenyl diphosphate -> all-trans-Heptaprenyl diphosphate + 4 Diphosphate in the cytosol. prenyl transferase (EC 2.5.1.30), no gene assigned.
- 1-hydroxy-2-methyl-2-(E)-butenyl 4-diphosphate + H+ + NADPH -> H2O + Isopentenyl diphosphate + NADP+ in the cytosol. isopentenyl-diphosphateNAD(P)+ oxidoreductase (EC 1.17.1.2), encoded by ECDEC5A_RS00650 or WP_001166395.1. MetaNetX MNXR57060.
- H2O + O2 + Prenyl-L-cysteine -> L-cysteine + Hydrogen peroxide + Prenal in the cytosol. S-prenyl-L-cysteine:oxygen oxidoreductase, encoded by WP_001301936.1.
- 4-hydroxybenzoate + all-trans-Nonaprenyl diphosphate; solanesyl diphosphate <-> Nonaprenyl-4-hydroxybenzoate + Diphosphate in the cytosol. solanesyl-diphosphate:4-hydroxybenzoate nonaprenyltransferase, encoded by ECDEC5A_RS02545.

Genes: ECDEC5A_RS17795, ECDEC5A_RS02545, WP_001166395.1, ECDEC5A_RS00650, ECDEC5A_RS23085, WP_000811924.1, 868155.3.427.peg, ECDEC5A_RS06680, ECDEC5A_RS01900, ECDEC5A_RS10325, ECDEC5A_RS09365, WP_001219242.1, WP_000246159.1, ECDEC5A_RS09360, ECDEC5A_RS03140, WP_001301936.1